# Biosynthesis of cofactors - Streptomyces gardneri (part 2 of 2)
KEGG pathway sgx01240
Organism: Streptomyces gardneri (Prokaryotes > Bacteria > Actinomycetota > Streptomyces)
Projected from a reference pathway through KEGG orthologs, so not all of it need apply to this organism.

De novo pyrimidine biosynthesis, glutamine (+ PRPP) => UMP (module M00051, partly present):
1) L-Glutamine => Carbamoyl phosphate. 2 ATP + L-Glutamine + HCO3- + H2O <=> 2 ADP + Orthophosphate + L-Glutamate + Carbamoyl phosphate (R00575, EC 6.3.5.5). Catalysed by carbamoyl-phosphate synthase large subunit: carB (H4W23_07285); carbamoyl-phosphate synthase small subunit: carA (H4W23_07290).
2) Carbamoyl phosphate => N-Carbamoyl-L-aspartate. Carbamoyl phosphate + L-Aspartate <=> Orthophosphate + N-Carbamoyl-L-aspartate (R01397, EC 2.1.3.2). Catalysed by aspartate carbamoyltransferase catalytic subunit: H4W23_07305.
3) N-Carbamoyl-L-aspartate => (S)-Dihydroorotate. (S)-Dihydroorotate + H2O <=> N-Carbamoyl-L-aspartate (R01993, EC 3.5.2.3). Catalysed by dihydroorotase: H4W23_07300.
4) (S)-Dihydroorotate => Orotate. (S)-Dihydroorotate + Quinone <=> Orotate + Hydroquinone (R01868, EC 1.3.5.2). Catalysed by dihydroorotate dehydrogenase: H4W23_07280.
5) Orotate + 5-Phospho-alpha-D-ribose 1-diphosphate => Orotidine 5'-phosphate. Orotidine 5'-phosphate + Diphosphate <=> Orotate + 5-Phospho-alpha-D-ribose 1-diphosphate (R01870, EC 2.4.2.10). Catalysed by orotate phosphoribosyltransferase: H4W23_19170.
6) Orotidine 5'-phosphate => UMP. Orotidine 5'-phosphate <=> UMP + CO2 (R00965, EC 4.1.1.23). Catalysed by orotidine-5'-phosphate decarboxylase: pyrF (H4W23_02120), pyrF (H4W23_07275).

NAD biosynthesis, tryptophan => quinolinate => NAD (module M00912, partly present):
1) L-Tryptophan => L-Formylkynurenine. L-Tryptophan + Oxygen <=> L-Formylkynurenine (R00678, EC 1.13.11.11). Catalysed by tryptophan 2,3-dioxygenase: H4W23_19140.
2) L-Formylkynurenine => L-Kynurenine. Reaction R01959. No gene is listed for this step.
3) L-Kynurenine => 3-Hydroxy-L-kynurenine. Reaction R01960. No gene is listed for this step.
4) 3-Hydroxy-L-kynurenine => 3-Hydroxyanthranilate. 3-Hydroxy-L-kynurenine + H2O <=> 3-Hydroxyanthranilate + L-Alanine (R02668, EC 3.7.1.3). Catalysed by kynureninase: kynU (H4W23_19135).
5) 3-Hydroxyanthranilate => 2-Amino-3-carboxymuconate semialdehyde. Reaction R02665. No gene is listed for this step.
6) 2-Amino-3-carboxymuconate semialdehyde => Quinolinate. Quinolinate + H2O <=> 2-Amino-3-carboxymuconate semialdehyde (R04293). Non-enzymatic.
7) Quinolinate => Nicotinate D-ribonucleotide. Reaction R03348 (H4W23_18180), as in step 3 of module M00115.
8) Nicotinate D-ribonucleotide => Deamino-NAD+. Reaction R03005 (H4W23_13935), as in step 4 of module M00115.
9) Deamino-NAD+ => NAD+. Reaction R00189 (nadE), as in step 5 of module M00115. Alternatively: Reaction R00257 (H4W23_11350), as in step 5 of module M00115.

Thiamine biosynthesis, prokaryotes, AIR (+ DXP/glycine) => TMP/TPP (module M00895, partly present):
1) Sulfur-carrier protein => Adenylyl-[sulfur-carrier protein]. Reaction R07459. No gene is listed for this step.
2) Adenylyl-[sulfur-carrier protein] => Thiocarboxy-[sulfur-carrier protein]. Reaction R07461. No gene is listed for this step.
3) New starting compound: Glycine => Iminoglycine. Glycine + Oxygen <=> Iminoglycine + Hydrogen peroxide (R07463, EC 1.4.3.19). Catalysed by glycine oxidase: thiO (H4W23_10660).
4) 1-Deoxy-D-xylulose 5-phosphate + Iminoglycine + Thiocarboxy-[sulfur-carrier protein] => 2-[(2R,5Z)-2-Carboxy-4-methylthiazol-5(2H)-ylidene]ethyl phosphate. 1-Deoxy-D-xylulose 5-phosphate + Iminoglycine + Thiocarboxy-[sulfur-carrier protein] <=> 2-[(2R,5Z)-2-Carboxy-4-methylthiazol-5(2H)-ylidene]ethyl phosphate + Sulfur-carrier protein + 2 H2O (R10247, EC 2.8.1.10). Catalysed by thiazole synthase: H4W23_10670.
5) 2-[(2R,5Z)-2-Carboxy-4-methylthiazol-5(2H)-ylidene]ethyl phosphate => 2-(2-Carboxy-4-methylthiazol-5-yl)ethyl phosphate. Reaction R09977. No gene is listed for this step.
6) New starting compound: Aminoimidazole ribotide => 4-Amino-2-methyl-5-(phosphooxymethyl)pyrimidine. Aminoimidazole ribotide + S-Adenosyl-L-methionine <=> 4-Amino-2-methyl-5-(phosphooxymethyl)pyrimidine + 5'-Deoxyadenosine + L-Methionine + Formate + CO (R03472, EC 4.1.99.17). Catalysed by phosphomethylpyrimidine synthase: thiC (H4W23_20580).
7) 4-Amino-2-methyl-5-(phosphooxymethyl)pyrimidine => 4-Amino-5-hydroxymethyl-2-methylpyrimidine diphosphate. ATP + 4-Amino-2-methyl-5-(phosphooxymethyl)pyrimidine <=> ADP + 4-Amino-5-hydroxymethyl-2-methylpyrimidine diphosphate (R04509, EC 2.7.4.7). Catalysed by hydroxymethylpyrimidine/phosphomethylpyrimidine kinase: thiD (H4W23_28505).
8) 4-Amino-5-hydroxymethyl-2-methylpyrimidine diphosphate + 2-(2-Carboxy-4-methylthiazol-5-yl)ethyl phosphate => Thiamin monophosphate. 4-Amino-5-hydroxymethyl-2-methylpyrimidine diphosphate + 2-(2-Carboxy-4-methylthiazol-5-yl)ethyl phosphate <=> Thiamin monophosphate + Diphosphate + CO2 (R10712, EC 2.5.1.3). Catalysed by thiamine-phosphate pyrophosphorylase: H4W23_10645.
9) Thiamin monophosphate => Thiamin diphosphate. ATP + Thiamin monophosphate <=> ADP + Thiamin diphosphate (R00617, EC 2.7.4.16). Catalysed by thiamine-monophosphate kinase: H4W23_28500.

Molybdenum cofactor biosynthesis, GTP => molybdenum cofactor (module M00880, partly present):
1) GTP => (8S)-3',8-Cyclo-7,8-dihydroguanosine 5'-triphosphate. GTP + S-Adenosyl-L-methionine + Reduced acceptor <=> (8S)-3',8-Cyclo-7,8-dihydroguanosine 5'-triphosphate + 5'-Deoxyadenosine + L-Methionine + Acceptor (R09394, EC 4.1.99.22). Catalysed by GTP 3',8-cyclase: moaA (H4W23_09205).
2) (8S)-3',8-Cyclo-7,8-dihydroguanosine 5'-triphosphate => Precursor Z. (8S)-3',8-Cyclo-7,8-dihydroguanosine 5'-triphosphate + H2O <=> Precursor Z + Diphosphate (R11372, EC 4.6.1.17). Catalysed by cyclic pyranopterin monophosphate synthase: moaC (H4W23_16985).
3) Precursor Z => Molybdopterin. Precursor Z + 2 Thiocarboxy-[sulfur-carrier protein] <=> Molybdopterin + 2 Sulfur-carrier protein (R09395, EC 2.8.1.12). Catalysed by molybdopterin synthase catalytic subunit: H4W23_26740.
4) Molybdopterin => Adenylated molybdopterin. Reaction R09726. No gene is listed for this step.
5) Adenylated molybdopterin => Molybdoenzyme molybdenum cofactor. Adenylated molybdopterin + Molybdate <=> Molybdoenzyme molybdenum cofactor + AMP + H2O (R09735, EC 2.10.1.1). Catalysed by molybdopterin molybdotransferase: H4W23_04755, H4W23_16990, H4W23_20040.

C1-unit interconversion, prokaryotes (module M00140, partly present):
1) Tetrahydrofolate => 5,10-Methylenetetrahydrofolate. 5,10-Methylenetetrahydrofolate + Glycine + H2O <=> Tetrahydrofolate + L-Serine (R00945, EC 2.1.2.1). Catalysed by glycine hydroxymethyltransferase: H4W23_27420, H4W23_27965.
2) 5,10-Methylenetetrahydrofolate <=> 5,10-Methenyltetrahydrofolate. 5,10-Methylenetetrahydrofolate + NADP+ <=> 5,10-Methenyltetrahydrofolate + NADPH (R01220, EC 1.5.1.5). Catalysed by methylenetetrahydrofolate dehydrogenase (NADP+) / methenyltetrahydrofolate cyclohydrolase: H4W23_24795, H4W23_37740.
3) 5,10-Methenyltetrahydrofolate <=> 10-Formyltetrahydrofolate. 5,10-Methenyltetrahydrofolate + H2O <=> 10-Formyltetrahydrofolate + H+ (R01655, EC 3.5.4.9). Catalysed by methylenetetrahydrofolate dehydrogenase (NADP+) / methenyltetrahydrofolate cyclohydrolase: H4W23_24795, H4W23_37740.
4) 10-Formyltetrahydrofolate => Tetrahydrofolate. Reaction R00943. No gene is listed for this step.

Further reactions:
  Cobalt-sirohydrochlorin => Cobalt-factor III. Cobalt-sirohydrochlorin + S-Adenosyl-L-methionine <=> Cobalt-factor III + S-Adenosyl-L-homocysteine (R05808, EC 2.1.1.151). Catalysed by precorrin-2 C20-methyltransferase / precorrin-3B C17-methyltransferase: cobJ.
  Cobalt-precorrin 4 => Cobalt-precorrin 5A. Cobalt-precorrin 4 + S-Adenosyl-L-methionine <=> Cobalt-precorrin 5A + S-Adenosyl-L-homocysteine (R05810, EC 2.1.1.271). Catalysed by precorrin-4/cobalt-precorrin-4 C11-methyltransferase: cobM.
  Cobalt-precorrin 5B => Cobalt-precorrin 6. Cobalt-precorrin 5B + S-Adenosyl-L-methionine <=> Cobalt-precorrin 6 + S-Adenosyl-L-homocysteine (R07773, EC 2.1.1.195). Catalysed by cobalt-precorrin-5B (C1)-methyltransferase: H4W23_19620.
  Cobalt-precorrin 6 => Cobalt-dihydro-precorrin 6. Cobalt-precorrin 6 + NADH + H+ <=> Cobalt-dihydro-precorrin 6 + NAD+ (R05812, EC 1.3.1.106). Catalysed by precorrin-6A/cobalt-precorrin-6A reductase: H4W23_19615.
  Cobalt-dihydro-precorrin 6 => Cobalt-precorrin 7. Cobalt-dihydro-precorrin 6 + S-Adenosyl-L-methionine <=> Cobalt-precorrin 7 + S-Adenosyl-L-homocysteine + CO2 (R07774, EC 2.1.1.196). Catalysed by precorrin-6B C5,15-methyltransferase / cobalt-precorrin-6B C5,C15-methyltransferase: cbiE, H4W23_19640.
  Cobalt-precorrin 7 => Cobalt-precorrin 8. Cobalt-precorrin 7 + S-Adenosyl-L-methionine <=> Cobalt-precorrin 8 + S-Adenosyl-L-homocysteine (R07775, EC 2.1.1.289). Catalysed by precorrin-6B C5,15-methyltransferase / cobalt-precorrin-6B C5,C15-methyltransferase: cbiE, H4W23_19640.
  Cobalt-precorrin 8 <=> Cobyrinate (R05814, EC 5.4.99.60). Catalysed by precorrin-8X/cobalt-precorrin-8 methylmutase: H4W23_19595.
  Cobyrinate => Cob(II)yrinate a,c diamide. Cobyrinate + 2 L-Glutamine + 2 ATP + 2 H2O <=> Cob(II)yrinate a,c diamide + 2 L-Glutamate + 2 ADP + 2 Orthophosphate (R05815, EC 6.3.5.11). Catalysed by cobyrinic acid a,c-diamide synthase: H4W23_09395.
  Malonyl-[acp] methyl ester => 3-Ketoglutaryl-[acp] methyl ester. Malonyl-[acp] methyl ester + Malonyl-[acyl-carrier protein] <=> 3-Ketoglutaryl-[acp] methyl ester + CO2 + Acyl-carrier protein (R10115, EC 2.3.1.179). Catalysed by 3-oxoacyl-[acyl-carrier-protein] synthase II: fabF (H4W23_12415), H4W23_31655.
  3-Ketoglutaryl-[acp] methyl ester => 3-Hydroxyglutaryl-[acp] methyl ester. 3-Ketoglutaryl-[acp] methyl ester + NADPH + H+ <=> 3-Hydroxyglutaryl-[acp] methyl ester + NADP+ (R10116, EC 1.1.1.100). Catalysed by 3-oxoacyl-[acyl-carrier protein] reductase: H4W23_03905, fabG (H4W23_06460), fabG (H4W23_09170), H4W23_09295, H4W23_12540, H4W23_17100, H4W23_29255, H4W23_31005, H4W23_31565, H4W23_38440.
  Glutaryl-[acp] methyl ester => 3-Ketopimeloyl-[acp] methyl ester. Glutaryl-[acp] methyl ester + Malonyl-[acyl-carrier protein] <=> 3-Ketopimeloyl-[acp] methyl ester + CO2 + Acyl-carrier protein (R10119, EC 2.3.1.179). Catalysed by 3-oxoacyl-[acyl-carrier-protein] synthase II: fabF, H4W23_31655.
  3-Ketopimeloyl-[acp] methyl ester => 3-Hydroxypimeloyl-[acp] methyl ester. 3-Ketopimeloyl-[acp] methyl ester + NADPH + H+ <=> 3-Hydroxypimeloyl-[acp] methyl ester + NADP+ (R10120, EC 1.1.1.100). Catalysed by 3-oxoacyl-[acyl-carrier protein] reductase: H4W23_03905, fabG, H4W23_09295, H4W23_12540, H4W23_17100, H4W23_29255, H4W23_31005, H4W23_31565, H4W23_38440.
  Demethylmenaquinol => Menaquinol. Demethylmenaquinol + S-Adenosyl-L-methionine <=> Menaquinol + S-Adenosyl-L-homocysteine (R09736, EC 2.1.1.163). Catalysed by demethylmenaquinone methyltransferase / 2-methoxy-6-polyprenyl-1,4-benzoquinol methylase: H4W23_23555.
  4-Hydroxybenzoate + all-trans-Polyprenyl diphosphate => 4-Hydroxy-3-polyprenylbenzoate. all-trans-Polyprenyl diphosphate + 4-Hydroxybenzoate <=> 4-Hydroxy-3-polyprenylbenzoate + Diphosphate (R05000, EC 2.5.1.39). Catalysed by 4-hydroxybenzoate polyprenyltransferase: H4W23_17655.
  4-Hydroxy-3-polyprenylbenzoate => 2-Polyprenylphenol. 2-Polyprenylphenol + CO2 <=> 4-Hydroxy-3-polyprenylbenzoate (R04985, EC 4.1.1.98). Catalysed by 4-hydroxy-3-polyprenylbenzoate decarboxylase: H4W23_17660; flavin prenyltransferase: H4W23_17585.
  2-Methoxy-6-all-trans-polyprenyl-1,4-benzoquinol => 5-Methoxy-2-methyl-3-(all-trans-polyprenyl)benzene-1,4-diol. S-Adenosyl-L-methionine + 2-Methoxy-6-all-trans-polyprenyl-1,4-benzoquinol <=> S-Adenosyl-L-homocysteine + 5-Methoxy-2-methyl-3-(all-trans-polyprenyl)benzene-1,4-diol (R09737, EC 2.1.1.201). Catalysed by demethylmenaquinone methyltransferase / 2-methoxy-6-polyprenyl-1,4-benzoquinol methylase: H4W23_23555.
  D-Fructose 6-phosphate => D-Mannose 6-phosphate. D-Mannose 6-phosphate <=> D-Fructose 6-phosphate (R00772, EC 5.3.1.8). Catalysed by mannose-6-phosphate isomerase: manA (H4W23_15980).
  D-Mannose 1-phosphate => GDP-mannose. GTP + D-Mannose 1-phosphate <=> Diphosphate + GDP-mannose (R00885, EC 2.7.7.13). Catalysed by mannose-1-phosphate guanylyltransferase: H4W23_16045.
  7,8-Dihydroneopterin => 6-(Hydroxymethyl)-7,8-dihydropterin. 7,8-Dihydroneopterin <=> Glycolaldehyde + 6-(Hydroxymethyl)-7,8-dihydropterin (R03504, EC 4.1.2.25). Catalysed by 7,8-dihydroneopterin aldolase/epimerase/oxygenase: folB (H4W23_18285).
  6-(Hydroxymethyl)-7,8-dihydropterin => Dihydropteroate. 6-(Hydroxymethyl)-7,8-dihydropterin + 4-Aminobenzoate <=> Dihydropteroate + H2O (R03066, EC 2.5.1.15). Catalysed by dihydropteroate synthase: folP (H4W23_18275), folP (H4W23_26405).
  6-Hydroxymethyl-7,8-dihydropterin diphosphate => Dihydropteroate. 6-Hydroxymethyl-7,8-dihydropterin diphosphate + 4-Aminobenzoate <=> Diphosphate + Dihydropteroate (R03067, EC 2.5.1.15). Catalysed by dihydropteroate synthase: folP.
  Dihydropteroate => Dihydrofolate. ATP + Dihydropteroate + L-Glutamate <=> ADP + Orthophosphate + Dihydrofolate (R02237, EC 6.3.2.12, 6.3.2.17). Catalysed by dihydrofolate synthase / folylpolyglutamate synthase: H4W23_14105.
  D-Glucose 1-phosphate => UDP-glucose. UTP + D-Glucose 1-phosphate <=> Diphosphate + UDP-glucose (R00289, EC 2.7.7.9). Catalysed by UTP--glucose-1-phosphate uridylyltransferase: galU (H4W23_16995).
  UDP-glucose => UDP-glucuronate. UDP-glucose + H2O + 2 NAD+ <=> UDP-glucuronate + 2 NADH + 2 H+ (R00286, EC 1.1.1.22). Catalysed by UDPglucose 6-dehydrogenase: H4W23_01980, H4W23_16100.
  L-Gulonate => L-Gulono-1,4-lactone. L-Gulono-1,4-lactone + H2O <=> L-Gulonate (R02933, EC 3.1.1.17). Catalysed by gluconolactonase: H4W23_06485.
  2-Oxo-3-hydroxy-4-phosphobutanoate <=> O-Phospho-4-hydroxy-L-threonine. O-Phospho-4-hydroxy-L-threonine + 2-Oxoglutarate <=> 2-Oxo-3-hydroxy-4-phosphobutanoate + L-Glutamate (R05085, EC 2.6.1.52). Catalysed by phosphoserine aminotransferase: serC (H4W23_23065).
  Pyridoxine phosphate => Pyridoxal phosphate. Pyridoxine phosphate + Oxygen <=> Hydrogen peroxide + Pyridoxal phosphate (R00278, EC 1.4.3.5). Catalysed by pyridoxamine 5'-phosphate oxidase: H4W23_02505, H4W23_17545, pdxH (H4W23_23210).
  (2S)-2-Phospholactate => (2S)-Lactyl-2-diphospho-5'-guanosine. (2S)-2-Phospholactate + GTP <=> (2S)-Lactyl-2-diphospho-5'-guanosine + Diphosphate (R09397, EC 2.7.7.68). Catalysed by 2-phospho-L-lactate/phosphoenolpyruvate guanylyltransferase: cofC (H4W23_28470).
  (2S)-Lactyl-2-diphospho-5'-guanosine + 7,8-Didemethyl-8-hydroxy-5-deazariboflavin => Coenzyme F420-0. 7,8-Didemethyl-8-hydroxy-5-deazariboflavin + (2S)-Lactyl-2-diphospho-5'-guanosine <=> Coenzyme F420-0 + GMP (R09398, EC 2.7.8.28). Catalysed by LPPG:FO 2-phospho-L-lactate transferase: H4W23_16030.
  D-Glyceraldehyde 3-phosphate => (5-Formylfuran-3-yl)methyl phosphate. (5-Formylfuran-3-yl)methyl phosphate + Orthophosphate + 2 H2O <=> 2 D-Glyceraldehyde 3-phosphate (R10935, EC 4.2.3.153). Catalysed by (5-formylfuran-3-yl)methyl phosphate synthase: H4W23_39200.
  (2R)-O-Phospho-3-sulfolactate => (2R)-3-Sulfolactate. (2R)-O-Phospho-3-sulfolactate + H2O <=> (2R)-3-Sulfolactate + Orthophosphate (R05789, EC 3.1.3.71). Catalysed by 2-phosphosulfolactate phosphatase: H4W23_32625, H4W23_36295.
  3-Aminopropanal => beta-Alanine. 3-Aminopropanal + NAD+ + H2O <=> beta-Alanine + NADH + H+ (R00904, EC 1.2.1.3). Catalysed by aldehyde dehydrogenase (NAD+): H4W23_08490, H4W23_12065, H4W23_18385, H4W23_25230.
  8-Amino-7-(carboxyamino)nonanoate => Dethiobiotin. 8-Amino-7-(carboxyamino)nonanoate + ATP <=> Dethiobiotin + ADP + Orthophosphate (R12934, EC 6.3.3.3). Catalysed by dethiobiotin synthetase: bioD.
  L-Glutamate => gamma-L-Glutamyl-L-cysteine. ATP + L-Glutamate + L-Cysteine <=> ADP + Orthophosphate + gamma-L-Glutamyl-L-cysteine (R00894, EC 6.3.2.2). Catalysed by glutamate---cysteine ligase: egtA (H4W23_35710).
  D-Ribose 5-phosphate + D-Glyceraldehyde 3-phosphate + L-Glutamine => Pyridoxal phosphate. D-Ribose 5-phosphate + D-Glyceraldehyde 3-phosphate + L-Glutamine <=> Pyridoxal phosphate + L-Glutamate + 3 H2O + Orthophosphate (R10089, EC 4.3.3.6). Catalysed by pyridoxal 5'-phosphate synthase pdxS subunit: pdxS (H4W23_07485); pyridoxal 5'-phosphate synthase pdxT subunit: pdxT (H4W23_07480).
  7,8-Dihydroneopterin 3'-triphosphate => 7,8-Dihydroneopterin. 7,8-Dihydroneopterin 3'-triphosphate + 3 H2O <=> 7,8-Dihydroneopterin + 3 Orthophosphate (R04620, EC 3.1.3.1). Catalysed by alkaline phosphatase D: H4W23_06220, H4W23_10450.
  Chorismate => 4-Amino-4-deoxychorismate. Chorismate + L-Glutamine <=> 4-Amino-4-deoxychorismate + L-Glutamate (R01716, EC 2.6.1.85). Catalysed by para-aminobenzoate synthetase component II: H4W23_20210; para-aminobenzoate synthetase component I: H4W23_07615.
  Phylloquinone => Phylloquinol. Phylloquinone + NADH + H+ <=> Phylloquinol + NAD+ (R03816, EC 1.6.5.2). Catalysed by NAD(P)H dehydrogenase (quinone): wrbA (H4W23_21070), H4W23_28565; NAD(P)H dehydrogenase (quinone): H4W23_23780.
  Heme => Heme O. Heme + H2O + trans,trans-Farnesyl diphosphate <=> Heme O + Diphosphate (R07411, EC 2.5.1.141). Catalysed by heme o synthase: H4W23_09740.
  Heme O => Heme A. Heme O + H2O + 2 Acceptor <=> Heme A + 2 Reduced acceptor (R07412, EC 1.17.99.9). Catalysed by heme a synthase: H4W23_09720.
  GTP => 7,8-Dihydroneopterin 3'-triphosphate. GTP + H2O <=> 7,8-Dihydroneopterin 3'-triphosphate + Formate (R00424, EC 3.5.4.16). Catalysed by GTP cyclohydrolase IA: folE (H4W23_18300).
  4-Methyl-5-(2-phosphooxyethyl)thiazole + 4-Amino-5-hydroxymethyl-2-methylpyrimidine diphosphate => Thiamin monophosphate. 4-Amino-5-hydroxymethyl-2-methylpyrimidine diphosphate + 4-Methyl-5-(2-phosphooxyethyl)thiazole <=> Diphosphate + Thiamin monophosphate (R03223, EC 2.5.1.3). Catalysed by thiamine-phosphate pyrophosphorylase: H4W23_10645.
  Menaquinone => Menaquinol. Menaquinone + H+ + NADH <=> Menaquinol + NAD+ (R02964, EC 1.6.5.2). Catalysed by NAD(P)H dehydrogenase (quinone): wrbA, H4W23_28565; NAD(P)H dehydrogenase (quinone): H4W23_23780.
  NAD+ => NADP+. ATP + NAD+ <=> ADP + NADP+ (R00104, EC 2.7.1.23). Catalysed by NAD+ kinase: H4W23_08995.
  Tetrahydrofolate <=> THF-L-glutamate. ATP + Tetrahydrofolate + L-Glutamate <=> ADP + Orthophosphate + THF-L-glutamate (R00942, EC 6.3.2.17). Catalysed by dihydrofolate synthase / folylpolyglutamate synthase: H4W23_14105.
  4-Amino-5-hydroxymethyl-2-methylpyrimidine => 4-Amino-2-methyl-5-(phosphooxymethyl)pyrimidine. ATP + 4-Amino-5-hydroxymethyl-2-methylpyrimidine <=> ADP + 4-Amino-2-methyl-5-(phosphooxymethyl)pyrimidine (R03471, EC 2.7.1.49). Catalysed by hydroxymethylpyrimidine/phosphomethylpyrimidine kinase: thiD.
  Enzyme N6-(dihydrolipoyl)lysine <=> Enzyme N6-(lipoyl)lysine. Enzyme N6-(dihydrolipoyl)lysine + NAD+ <=> Enzyme N6-(lipoyl)lysine + NADH + H+ (R07618, EC 1.8.1.4). Catalysed by dihydrolipoyl dehydrogenase: lpdA (H4W23_11030), lpdA (H4W23_20715).
  L-Methionine => S-Adenosyl-L-methionine. Orthophosphate + Diphosphate + S-Adenosyl-L-methionine <=> ATP + L-Methionine + H2O (R00177, EC 2.5.1.6). Catalysed by S-adenosylmethionine synthetase: H4W23_07250, H4W23_25470.
  Nicotinamide => Nicotinate. Nicotinamide + H2O <=> Nicotinate + Ammonia (R01268, EC 3.5.1.19). Catalysed by nicotinamidase/pyrazinamidase: H4W23_15470.
  Nicotinate => Nicotinate D-ribonucleotide. Nicotinate D-ribonucleotide + Diphosphate + ADP + Orthophosphate <=> Nicotinate + 5-Phospho-alpha-D-ribose 1-diphosphate + ATP + H2O + H+ (R01724, EC 6.3.4.21). Catalysed by nicotinate phosphoribosyltransferase: H4W23_04285, H4W23_15465, H4W23_34760.
  Cob(I)alamin => Cobamide coenzyme. ATP + Cob(I)alamin <=> Triphosphate + Cobamide coenzyme (R01492, EC 2.5.1.17). Catalysed by cob(I)alamin adenosyltransferase: H4W23_27500; cob(I)alamin adenosyltransferase: cobO.
  3-(4-Hydroxyphenyl)pyruvate => Homogentisate. 3-(4-Hydroxyphenyl)pyruvate + Oxygen <=> Homogentisate + CO2 (R02521, EC 1.13.11.27). Catalysed by 4-hydroxyphenylpyruvate dioxygenase: hppD (H4W23_15515).
  L-Cysteine => [Enzyme]-S-sulfanylcysteine. [Enzyme]-cysteine + L-Cysteine <=> [Enzyme]-S-sulfanylcysteine + L-Alanine (R07460, EC 2.8.1.7). Catalysed by cysteine desulfurase: H4W23_10900, H4W23_28030.
  Octanoic acid => [Lipoyl-carrier protein E2]-N6-octanoyl-L-lysine. ATP + Octanoic acid + Lipoyl-carrier protein E2 <=> [Lipoyl-carrier protein E2]-N6-octanoyl-L-lysine + AMP + Diphosphate (R12429, EC 6.3.1.20). Catalysed by lipoate---protein ligase: H4W23_31820.
  THF-polyglutamate <=> THF-polyglutamate. ATP + THF-polyglutamate(n) + L-Glutamate <=> ADP + Orthophosphate + THF-polyglutamate(n+1) (R04241, EC 6.3.2.17). Catalysed by dihydrofolate synthase / folylpolyglutamate synthase: H4W23_14105.

Other genes on the map:
  folK (H4W23_18290): 2-amino-4-hydroxy-6-hydroxymethyldihydropteridine diphosphokinase [K00950; EC 2.7.6.3]

Modules complete in this genome:
  Adenine ribonucleotide biosynthesis, IMP => ADP,ATP (M00049)
  Pyrimidine ribonucleotide biosynthesis, UMP => UDP/UTP,CDP/CTP (M00052)
  NAD biosynthesis, aspartate => quinolinate => NAD (M00115)
  Pantothenate biosynthesis, valine/L-aspartate => pantothenate (M00119)
  Coenzyme A biosynthesis, pantothenate => CoA (M00120)
  Heme biosynthesis, plants and bacteria, glutamate => heme (M00121)
  Cobalamin biosynthesis, cobyrinate a,c-diamide => cobalamin (M00122)
  Biotin biosynthesis, pimeloyl-ACP/CoA => biotin (M00123)
  Siroheme biosynthesis, glutamyl-tRNA => siroheme (M00846)
  Lipoic acid biosynthesis, plants and bacteria, octanoyl-ACP => dihydrolipoyl-E2/H (M00881)
  Heme biosynthesis, bacteria, glutamyl-tRNA => coproporphyrin III => heme (M00926)
  Pyridoxal phosphate biosynthesis, R5P + glyceraldehyde-3P + glutamine => pyridoxal-P (M00916)
  Menaquinone biosynthesis, futalosine pathway (M00930)
